Pathway: 2-Oxocarboxylic acid metabolism - Gambusia affinis (western mosquitofish)
KEGG pathway gaf01210
Organism: Gambusia affinis (western mosquitofish) (Eukaryotes > Animals > Fishes > other Teleostei)
Projected from a reference pathway through KEGG orthologs, so not all of it need apply to this organism.
Class: Pathway map

2-Oxocarboxylic acids, also called 2-oxo acids and alpha-keto acids, are the most elementary set of metabolites that includes pyruvate (2-oxopropanoate), 2-oxobutanoate, oxaloacetate (2-oxosuccinate) and 2-oxoglutarate. This diagram illustrates the architecture of chain extension and modification reaction modules for 2-oxocarboxylic acids. The chain extension module RM001 is a tricarboxylic pathway where acetyl-CoA derived carbon is used to extend the chain length by one. The chain modification modules RM002 (including RM032) and RM033, together with a reductive amination step (RC00006 or RC00036), generate basic and branched-chain amino acids, respectively. The modification module RM030 is used in the biosynthesis of glucosinolates, a class of plant secondary metabolites, for conversion to oxime followed by addition of thio-glucose moiety. Furthermore, the chain extension from 2-oxoadipate to 2-oxosuberate is followed by coenzyme B biosynthesis in methonogenic archaea.

## Citrate cycle, first carbon oxidation, oxaloacetate => 2-oxoglutarate (module M00010, complete in this genome)
Step 1: Oxaloacetate + Acetyl-CoA => Citrate. Citrate + CoA <=> Acetyl-CoA + H2O + Oxaloacetate (R00351, EC 2.3.3.1). Catalysed by citrate synthase: cs (122838244).
Step 2: Citrate => Isocitrate. Citrate <=> cis-Aconitate + H2O (R01325, EC 4.2.1.3). Catalysed by aconitate hydratase: aco1 (122820024), 122822184, aco2 (122823179). Then: Isocitrate <=> cis-Aconitate + H2O (R01900, EC 4.2.1.3). Catalysed by aconitate hydratase: aco1, 122822184, aco2. Alternatively: Citrate <=> Isocitrate (R01324, EC 4.2.1.3). Catalysed by aconitate hydratase: aco1, 122822184, aco2.
Step 3: Isocitrate => 2-Oxoglutarate. Isocitrate + NADP+ <=> Oxalosuccinate + NADPH + H+ (R01899, EC 1.1.1.42). Catalysed by isocitrate dehydrogenase: idh2 (122835749), idh1 (122839521), 122842254. Then: Oxalosuccinate <=> 2-Oxoglutarate + CO2 (R00268, EC 1.1.1.42). Catalysed by isocitrate dehydrogenase: idh2, idh1, 122842254. Alternatively: Isocitrate + NADP+ <=> 2-Oxoglutarate + CO2 + NADPH + H+ (R00267, EC 1.1.1.42). Catalysed by isocitrate dehydrogenase: idh2, idh1, 122842254. Alternatively: Isocitrate + NAD+ <=> 2-Oxoglutarate + CO2 + NADH + H+ (R00709, EC 1.1.1.41). Catalysed by isocitrate dehydrogenase (NAD+): 122823487, idh3b (122834407), idh3a (122835057), idh3g (122838739).

## Further reactions
- 3-Methyl-2-oxobutanoic acid <=> L-Valine. L-Valine + 2-Oxoglutarate <=> 3-Methyl-2-oxobutanoic acid + L-Glutamate (R01214, EC 2.6.1.42). Catalysed by branched-chain amino acid aminotransferase: 122822617, 122826806.
- (S)-3-Methyl-2-oxopentanoic acid <=> L-Isoleucine. L-Isoleucine + 2-Oxoglutarate <=> (S)-3-Methyl-2-oxopentanoic acid + L-Glutamate (R02199, EC 2.6.1.42). Catalysed by branched-chain amino acid aminotransferase: 122822617, 122826806.
- L-Glutamate => N-Acetyl-L-glutamate. Acetyl-CoA + L-Glutamate <=> CoA + N-Acetyl-L-glutamate (R00259, EC 2.3.1.1). Catalysed by N-acetylglutamate synthase: nags (122821339).
- N-Acetylornithine => L-Ornithine. N-Acetylornithine + H2O <=> Acetate + L-Ornithine (R00669, EC 3.5.1.14). Catalysed by aminoacylase: 122834516.
- 2-Oxoglutarate <=> L-Glutamate. L-Alanine + 2-Oxoglutarate <=> Pyruvate + L-Glutamate (R00258, EC 2.6.1.2). Catalysed by alanine transaminase: si:ch211-217a12.1 (122823916), 122838253, 122838254, 122838255, gpt (122841054), 122841253.
- Links 2-Oxoglutarate + L-Phenylalanine and L-Glutamate + Phenylpyruvate. L-Phenylalanine + 2-Oxoglutarate <=> Phenylpyruvate + L-Glutamate (R00694, EC 2.6.1.1). Catalysed by aspartate aminotransferase, cytoplasmic: 122830292, got1 (122842394); aspartate aminotransferase, mitochondrial: got2b (122843286).
- Links 2-Oxoglutarate + L-Tyrosine and L-Glutamate + 3-(4-Hydroxyphenyl)pyruvate. L-Tyrosine + 2-Oxoglutarate <=> 3-(4-Hydroxyphenyl)pyruvate + L-Glutamate (R00734, EC 2.6.1.1). Catalysed by aspartate aminotransferase, cytoplasmic: 122830292, got1; aspartate aminotransferase, mitochondrial: got2b.
- 2-Oxoglutarate => Succinyl-CoA. 2-Oxoglutarate + CoA + NAD+ <=> Succinyl-CoA + CO2 + NADH + H+ (R08549, EC 1.2.1.105). Catalysed by 2-oxoglutarate dehydrogenase E1 component: ogdha (122828584), ogdhb (122847285); dihydrolipoyl dehydrogenase: dldh (122836063); 2-oxoglutarate dehydrogenase E2 component (dihydrolipoamide succinyltransferase): dlst (122846715).
- 2-Oxoadipate => Glutaryl-CoA. 2-Oxoadipate + CoA + NAD+ <=> Glutaryl-CoA + CO2 + NADH + H+ (R01933, EC 1.2.1.-). Catalysed by dihydrolipoyl dehydrogenase: dldh; 2-oxoglutarate dehydrogenase E2 component (dihydrolipoamide succinyltransferase): dlst; 2-oxoadipate dehydrogenase E1 component: dhtkd1 (122835739).
- 2-Oxoadipate <=> L-2-Aminoadipate. L-2-Aminoadipate + 2-Oxoglutarate <=> 2-Oxoadipate + L-Glutamate (R01939, EC 2.6.1.39). Catalysed by kynurenine/2-aminoadipate aminotransferase: aadat (122820150).
- Pyruvate => Acetyl-CoA. Pyruvate + CoA + NAD+ <=> Acetyl-CoA + CO2 + NADH + H+ (R00209, EC 1.2.1.104). Catalysed by pyruvate dehydrogenase E1 component subunit alpha: 122824441, pdha1a (122844467); pyruvate dehydrogenase E1 component subunit beta: pdhb (122833830); dihydrolipoyl dehydrogenase: dldh; pyruvate dehydrogenase E2 component (dihydrolipoyllysine-residue acetyltransferase): dlat (122844430).
- 3-Methyl-2-oxobutanoic acid => 2-Methylpropanoyl-CoA. 3-Methyl-2-oxobutanoic acid + CoA + NAD+ <=> 2-Methylpropanoyl-CoA + CO2 + NADH + H+ (R01210, EC 1.2.1.25). Catalysed by 2-oxoisovalerate dehydrogenase E1 component subunit alpha: bckdha (122832584); 2-oxoisovalerate dehydrogenase E1 component subunit beta: bckdhb (122831756); dihydrolipoyl dehydrogenase: dldh; 2-oxoisovalerate dehydrogenase E2 component (dihydrolipoyl transacylase): dbt (122836039).
- 2-Oxobutanoate <=> (S)-2-Aminobutanoate. (S)-2-Aminobutanoate + 2-Oxoglutarate <=> 2-Oxobutanoate + L-Glutamate (R10991, EC 2.6.1.42). Catalysed by branched-chain amino acid aminotransferase: 122822617, 122826806.
- 2-Oxobutanoate <=> (S)-2-Aminobutanoate. L-Alanine + 2-Oxobutanoate <=> Pyruvate + (S)-2-Aminobutanoate (R10992, EC 2.6.1.44). Catalysed by alanine-glyoxylate transaminase / (R)-3-amino-2-methylpropionate-pyruvate transaminase: agxt2 (122819621).
- (S)-3-Methyl-2-oxopentanoic acid => (S)-2-Methylbutanoyl-CoA. (S)-3-Methyl-2-oxopentanoic acid + CoA + NAD+ <=> (S)-2-Methylbutanoyl-CoA + CO2 + NADH + H+ (R03171, EC 1.2.1.25). Catalysed by 2-oxoisovalerate dehydrogenase E1 component subunit alpha: bckdha; 2-oxoisovalerate dehydrogenase E1 component subunit beta: bckdhb; dihydrolipoyl dehydrogenase: dldh; 2-oxoisovalerate dehydrogenase E2 component (dihydrolipoyl transacylase): dbt.
- Oxaloacetate <=> L-Aspartate. L-Aspartate + 2-Oxoglutarate <=> Oxaloacetate + L-Glutamate (R00355, EC 2.6.1.1). Catalysed by aspartate aminotransferase, cytoplasmic: 122830292, got1; aspartate aminotransferase, mitochondrial: got2b.
- 4-Methyl-2-oxopentanoate <=> L-Leucine. L-Leucine + 2-Oxoglutarate <=> 4-Methyl-2-oxopentanoate + L-Glutamate (R01090, EC 2.6.1.42). Catalysed by branched-chain amino acid aminotransferase: 122822617, 122826806.
- 4-Methyl-2-oxopentanoate => 3-Methylbutanoyl-CoA. 4-Methyl-2-oxopentanoate + CoA + NAD+ <=> 3-Methylbutanoyl-CoA + CO2 + NADH + H+ (R01651, EC 1.2.1.25). Catalysed by 2-oxoisovalerate dehydrogenase E1 component subunit alpha: bckdha; 2-oxoisovalerate dehydrogenase E1 component subunit beta: bckdhb; dihydrolipoyl dehydrogenase: dldh; 2-oxoisovalerate dehydrogenase E2 component (dihydrolipoyl transacylase): dbt.
- L-Alanine <=> Pyruvate. L-Alanine + Glyoxylate <=> Pyruvate + Glycine (R00369, EC 2.6.1.44). Catalysed by alanine-glyoxylate transaminase / (R)-3-amino-2-methylpropionate-pyruvate transaminase: agxt2; alanine-glyoxylate transaminase / serine-glyoxylate transaminase / serine-pyruvate transaminase: agxta (122838181), agxtb (122841036).
- Links 2-Oxo-5-methylthiopentanoic acid and Homomethionine. 2-Oxo-5-methylthiopentanoic acid + L-Amino acid <=> Homomethionine + 2-Oxo acid (R08622, EC 2.6.1.-). Catalysed by branched-chain amino acid aminotransferase: 122822617, 122826806.
- Links 2-Oxo-6-methylthiohexanoic acid and Dihomomethionine. 2-Oxo-6-methylthiohexanoic acid + L-Amino acid <=> Dihomomethionine + 2-Oxo acid (R08626, EC 2.6.1.-). Catalysed by branched-chain amino acid aminotransferase: 122822617, 122826806.

## Modules complete in this genome
- Lysine degradation, lysine => saccharopine => acetoacetyl-CoA (M00032)
- Citrate cycle, first carbon oxidation, oxaloacetate => 2-oxoglutarate (M00010)
- Citrate cycle, second carbon oxidation, 2-oxoglutarate => oxaloacetate (M00011)
- Pyruvate oxidation, pyruvate => acetyl-CoA (M00307)

## Related pathways
- Citrate cycle (TCA cycle); Arginine biosynthesis; Alanine, aspartate and glutamate metabolism; Glycine, serine and threonine metabolism; Cysteine and methionine metabolism; Valine, leucine and isoleucine biosynthesis; Lysine degradation; Pyruvate metabolism; Propanoate metabolism
